Path2Models BMID000000142210: Glucosinolate biosynthesis
Organism: Pantoea ananatis (strain AJ13355)
3 reactions and 3 genes.
The model assigns no subsystems; reactions are grouped by the KEGG pathway of their KEGG reaction, so a group may be only a fragment of its pathway. Arrows are two-way because the pipeline did not curate directions.

1. L-Valine:2-oxoglutarate aminotransferase, EC 2.6.1.42, 2.6.1.6
   3-methyl-2-oxobutanoate + L-glutamate ⇌ L-valine zwitterion + 2-oxoglutarate  (intracellular)
   Genes: PAJ_3045 or PAJ_1926 or PAJ_3239
   KEGG R01214

2. L-Isoleucine:2-oxoglutarate aminotransferase, EC 2.6.1.42, 2.6.1.67
   2-oxoglutarate + L-isoleucine zwitterion ⇌ (S)-3-methyl-2-oxovalerate + L-glutamate  (intracellular)
   Genes: PAJ_3045
   KEGG R02199

3. L-Leucine:2-oxoglutarate aminotransferase, EC 2.6.1.42, 2.6.1.6, 2.6.1.67
   4-methyl-2-oxopentanoate + L-glutamate ⇌ L-leucine zwitterion + 2-oxoglutarate  (intracellular)
   Genes: PAJ_3045
   KEGG R01090